One subsystem of Escherichia coli str. K-12 substr. MG1655 (cgj-tang/MAMBO_MCMC_run), a genome-scale metabolic model of Escherichia coli: 3 reactions and 4 genes.
The model file names no subsystems; reactions are grouped by the subsystem or pathway that their identifiers have in BiGG, VMH, KEGG or MetaCyc, so a group may be only a fragment of its pathway.

1. 3-hydroxyacyl-CoA dehydratase (3-hydroxyisobutyryl-CoA), EC 4.2.1.17
   2-Methylprop-2-enoyl-CoA + H2O => (S)-3-Hydroxyisobutyryl-CoA  (cytosol)
   Genes: 0000000.0.peg.2437 or 0000000.0.peg.3960

2. 3-hydroxyacyl-CoA dehydrogenase (2-Methylacetoacetyl-CoA), EC 1.1.1.35
   (2S,3S)-3-hydroxy-2-methylbutanoyl-CoA(4-) + NAD+ <=> 2-methylacetoacetyl-CoA(4-) + H+ + NADH  (cytosol)
   Genes: 0000000.0.peg.2437 or 0000000.0.peg.3960

3. 2-Methylacetyl-CoA thiolase, EC 2.3.1.16
   2-methylacetoacetyl-CoA(4-) + CoA => Acetyl-CoA + Propanoyl-CoA  (cytosol)
   Genes: 0000000.0.peg.2438 or 0000000.0.peg.3959

Genes: 0000000.0.peg.2437, 0000000.0.peg.3960, 0000000.0.peg.2438, 0000000.0.peg.3959

Subsystem: Valine, leucine and isoleucine degradation